One subsystem of Model Exported from COBRA Toolbox (hongzhonglu/yeast_GEM_multi_omics_analysis), a genome-scale metabolic model of Saccharomyces cerevisiae S288C: 8 reactions and 18 genes.

reaction | equation | compartment | EC | gene rule | PMID
alpha 1,2-mannosyltransferase | beta-D-mannosyldiacetylchitobiosyldiphosphodolichol + GDP-alpha-D-mannose + H+ → alpha-D-mannosyl-beta-D-mannosyldiacetylchitobiosyldiphosphodolichol + GDP | cytoplasm | - | KTR4 or KTR3 or KRE2 or YUR1 or KTR2 or KTR5 or KTR1 or KTR6 | -
dolichol kinase | CTP + dolichol + H+ → CDP + dolichyl phosphate | cytoplasm | - | SEC59 | -
dolichyl-phosphate D-mannosyltransferase | dolichyl phosphate + GDP-alpha-D-mannose → dolichyl D-mannosyl phosphate + GDP + H+ | cytoplasm | - | DPM1 | -
dolichyl-phosphate-mannose--protein mannosyltransferase | dolichyl D-mannosyl phosphate → dolichyl phosphate + mannan | cytoplasm | - | (PMT2 and PMT1) or PMT5 or PMT4 or PMT3 | -
Dolichyl-diphosphate phosphohydrolase | H+ + H2O + Dolichyl diphosphate ⇌ dolichyl phosphate + phosphate | cytoplasm | - | CAX4 | -
Alpha-1,2-mannosyltransferase ALG9 (EC 2.4.1.259) (EC 2.4.1.261) (Asparagine-linked glycosylation protein 9) (Dol-P-Man:Man(6)GlcNAc(2)-PP-Dol alpha-1,2-mannosyltransferase) (Dol-P-Man:Man(8)GlcNAc(2)-PP-Dol alpha-1,2-mannosyltransferase) | dolichyl D-mannosyl phosphate + G10595 ⇌ dolichyl phosphate + G10596 | cytoplasm | - | ALG9 | -
Alpha-1,2-mannosyltransferase ALG9 (EC 2.4.1.259) (EC 2.4.1.261) (Asparagine-linked glycosylation protein 9) (Dol-P-Man:Man(6)GlcNAc(2)-PP-Dol alpha-1,2-mannosyltransferase) (Dol-P-Man:Man(8)GlcNAc(2)-PP-Dol alpha-1,2-mannosyltransferase) | dolichyl D-mannosyl phosphate + G10597 ⇌ dolichyl phosphate + G00007 | cytoplasm | - | ALG9 | -
Mannosyl-oligosaccharide glucosidase (EC 3.2.1.106) (Processing A-glucosidase I) (Glucosidase I) | H2O + G00009 ⇌ G00171 + D-glucose | cytoplasm | - | CWH41 | -

Genes: KTR4, KTR3, KRE2, YUR1, KTR2, KTR5, KTR1, KTR6, SEC59, DPM1, PMT2, PMT1, PMT5, PMT4, PMT3, CWH41, CAX4, ALG9

Subsystem: N-glycan biosynthesis